Biosynthesis of secondary metabolites - Alternaria dauci (part 1 of 3)
KEGG pathway adac01110
Organism: Alternaria dauci (Eukaryotes > Fungi > Ascomycetes > Dothideomycetes)
The steps and any description are KEGG's general ones. This genome's genes are matched to them by orthology.
Class: Pathway map

Ergocalciferol biosynthesis, FPP => ergosterol/ergocalciferol (module M00102, complete in this genome)
1. trans,trans-Farnesyl diphosphate <=> Presqualene diphosphate. 2 trans,trans-Farnesyl diphosphate <=> Diphosphate + Presqualene diphosphate (R00702, EC 2.5.1.21). Catalysed by farnesyl-diphosphate farnesyltransferase: ACET3X_004900 (96085222).
2. Presqualene diphosphate <=> Squalene. Presqualene diphosphate + NADPH + H+ <=> Diphosphate + Squalene + NADP+ (R02872, EC 2.5.1.21). Catalysed by farnesyl-diphosphate farnesyltransferase: ACET3X_004900.
3. Squalene <=> (S)-2,3-Epoxysqualene. Squalene + Oxygen + [Reduced NADPH---hemoprotein reductase] <=> (S)-2,3-Epoxysqualene + [Oxidized NADPH---hemoprotein reductase] + H2O (R02874, EC 1.14.14.17). Catalysed by squalene monooxygenase: ACET3X_005101 (96085423).
4. (S)-2,3-Epoxysqualene <=> Lanosterol (R03199, EC 5.4.99.7). Catalysed by lanosterol synthase: ACET3X_003126 (96083448).
5. Lanosterol <=> 4,4-Dimethyl-5alpha-cholesta-8,14,24-trien-3beta-ol. Lanosterol + 3 [Reduced NADPH---hemoprotein reductase] + 3 Oxygen <=> 4,4-Dimethyl-5alpha-cholesta-8,14,24-trien-3beta-ol + Formate + 3 [Oxidized NADPH---hemoprotein reductase] + 4 H2O (R05640, EC 1.14.14.154). Catalysed by sterol 14alpha-demethylase: ACET3X_008272 (96088594).
6. 4,4-Dimethyl-5alpha-cholesta-8,14,24-trien-3beta-ol <=> 14-Demethyllanosterol. 14-Demethyllanosterol + NADP+ <=> 4,4-Dimethyl-5alpha-cholesta-8,14,24-trien-3beta-ol + NADPH + H+ (R05639, EC 1.3.1.70). Catalysed by Delta14-sterol reductase: ACET3X_006068 (96086390).
7. 14-Demethyllanosterol <=> 4alpha-Methylzymosterol-4-carboxylate. 14-Demethyllanosterol + 6 Ferrocytochrome b5 + 3 Oxygen + 6 H+ <=> 4alpha-Methylzymosterol-4-carboxylate + 6 Ferricytochrome b5 + 4 H2O (R07509, EC 1.14.18.9). Catalysed by methylsterol monooxygenase: ACET3X_000096 (96080418).
8. 4alpha-Methylzymosterol-4-carboxylate <=> 3-Keto-4-methylzymosterol. 4alpha-Methylzymosterol-4-carboxylate + NADP+ <=> 3-Keto-4-methylzymosterol + NADPH + H+ + CO2 (R07494, EC 1.1.1.170). Catalysed by sterol-4alpha-carboxylate 3-dehydrogenase (decarboxylating): ACET3X_006492 (96086814), ACET3X_007992 (96088314).
9. 3-Keto-4-methylzymosterol <=> 4alpha-Methylzymosterol. 3-Keto-4-methylzymosterol + NADPH + H+ <=> 4alpha-Methylzymosterol + NADP+ (R07495, EC 1.1.1.270). Catalysed by 3-keto steroid reductase: ACET3X_001961 (96082283).
10. 4alpha-Methylzymosterol <=> 4alpha-Carboxy-5alpha-cholesta-8,24-dien-3beta-ol. 4alpha-Methylzymosterol + 6 Ferrocytochrome b5 + 3 Oxygen + 6 H+ <=> 4alpha-Carboxy-5alpha-cholesta-8,24-dien-3beta-ol + 6 Ferricytochrome b5 + 4 H2O (R12403, EC 1.14.18.9). Catalysed by methylsterol monooxygenase: ACET3X_000096.
11. 4alpha-Carboxy-5alpha-cholesta-8,24-dien-3beta-ol <=> Zymosterone. 4alpha-Carboxy-5alpha-cholesta-8,24-dien-3beta-ol + NADP+ <=> Zymosterone + NADPH + H+ + CO2 (R12404, EC 1.1.1.170). Catalysed by sterol-4alpha-carboxylate 3-dehydrogenase (decarboxylating): ACET3X_006492, ACET3X_007992.
12. Zymosterone <=> Zymosterol. Zymosterone + NADPH + H+ <=> Zymosterol + NADP+ (R12405, EC 1.1.1.270). Catalysed by 3-keto steroid reductase: ACET3X_001961.
13. Zymosterol <=> Fecosterol. S-Adenosyl-L-methionine + Zymosterol <=> S-Adenosyl-L-homocysteine + Fecosterol (R04427, EC 2.1.1.41). Catalysed by sterol 24-C-methyltransferase: ACET3X_000184 (96080506), ACET3X_003243 (96083565).
14. Fecosterol <=> Episterol (R07497). Catalysed by C-8 sterol isomerase: ACET3X_002527 (96082849).
15. Episterol <=> 5-Dehydroepisterol. Episterol + 2 Ferrocytochrome b5 + Oxygen + 2 H+ <=> 5-Dehydroepisterol + 2 Ferricytochrome b5 + 2 H2O (R07491, EC 1.14.19.20). Catalysed by Delta7-sterol 5-desaturase: ACET3X_008174 (96088496).
16. 5-Dehydroepisterol <=> Ergosta-5,7,22,24(28)-tetraen-3beta-ol. 5-Dehydroepisterol + NADPH + H+ + Oxygen <=> Ergosta-5,7,22,24(28)-tetraen-3beta-ol + NADP+ + 2 H2O (R07506, EC 1.14.19.41). Catalysed by sterol 22-desaturase: ACET3X_005803 (96086125).
17. Ergosta-5,7,22,24(28)-tetraen-3beta-ol <=> Ergosterol. Ergosterol + NADP+ <=> Ergosta-5,7,22,24(28)-tetraen-3beta-ol + NADPH + H+ (R05641, EC 1.3.1.71). Catalysed by Delta24(24(1))-sterol reductase: ACET3X_004841 (96085163).
18. Ergosterol => Vitamin D2. Ergosterol + hn <=> Vitamin D2 (R03677). Non-enzymatic.

Valine/isoleucine biosynthesis, pyruvate => valine / 2-oxobutanoate => isoleucine (module M00019, complete in this genome)
1. Pyruvate <=> (S)-2-Acetolactate. (S)-2-Acetolactate + CO2 <=> 2 Pyruvate (R00226, EC 2.2.1.6). Catalysed by acetolactate synthase I/II/III large subunit: ACET3X_000218 (96080540); acetolactate synthase I/III small subunit: ACET3X_003980 (96084302).
2. (S)-2-Acetolactate <=> 3-Hydroxy-3-methyl-2-oxobutanoic acid (R05071, EC 1.1.1.86). Catalysed by ketol-acid reductoisomerase: ACET3X_007963 (96088285).
3. 3-Hydroxy-3-methyl-2-oxobutanoic acid <=> (R)-2,3-Dihydroxy-3-methylbutanoate. (R)-2,3-Dihydroxy-3-methylbutanoate + NADP+ <=> 3-Hydroxy-3-methyl-2-oxobutanoic acid + NADPH + H+ (R04440, EC 1.1.1.86). Catalysed by ketol-acid reductoisomerase: ACET3X_007963.
  Alternative to steps 2-3: (S)-2-Acetolactate => (R)-2,3-Dihydroxy-3-methylbutanoate. (R)-2,3-Dihydroxy-3-methylbutanoate + NADP+ <=> (S)-2-Acetolactate + NADPH + H+ (R04439, EC 1.1.1.86). Catalysed by ketol-acid reductoisomerase: ACET3X_007963.
4. (R)-2,3-Dihydroxy-3-methylbutanoate <=> 3-Methyl-2-oxobutanoic acid. (R)-2,3-Dihydroxy-3-methylbutanoate <=> 3-Methyl-2-oxobutanoic acid + H2O (R04441, EC 4.2.1.9). Catalysed by dihydroxy-acid dehydratase: ACET3X_002501 (96082823), ACET3X_005161 (96085483).
5. 3-Methyl-2-oxobutanoic acid <=> L-Valine. L-Valine + 2-Oxoglutarate <=> 3-Methyl-2-oxobutanoic acid + L-Glutamate (R01214, EC 2.6.1.42). Catalysed by branched-chain amino acid aminotransferase: ACET3X_004015 (96084337), ACET3X_008344 (96088666), ACET3X_009836 (96090158).
6. New starting compound: 2-Oxobutanoate <=> (S)-2-Aceto-2-hydroxybutanoate. Pyruvate + 2-Oxobutanoate <=> (S)-2-Aceto-2-hydroxybutanoate + CO2 (R08648, EC 2.2.1.6). Catalysed by acetolactate synthase I/II/III large subunit: ACET3X_000218; acetolactate synthase I/III small subunit: ACET3X_003980.
7. (S)-2-Aceto-2-hydroxybutanoate <=> (R)-3-Hydroxy-3-methyl-2-oxopentanoate (R05069, EC 1.1.1.86). Catalysed by ketol-acid reductoisomerase: ACET3X_007963.
8. (R)-3-Hydroxy-3-methyl-2-oxopentanoate <=> (R)-2,3-Dihydroxy-3-methylpentanoate. (R)-2,3-Dihydroxy-3-methylpentanoate + NADP+ <=> (R)-3-Hydroxy-3-methyl-2-oxopentanoate + NADPH + H+ (R05068, EC 1.1.1.86). Catalysed by ketol-acid reductoisomerase: ACET3X_007963.
9. (R)-2,3-Dihydroxy-3-methylpentanoate <=> (S)-3-Methyl-2-oxopentanoic acid. (R)-2,3-Dihydroxy-3-methylpentanoate <=> (S)-3-Methyl-2-oxopentanoic acid + H2O (R05070, EC 4.2.1.9). Catalysed by dihydroxy-acid dehydratase: ACET3X_002501, ACET3X_005161.
10. (S)-3-Methyl-2-oxopentanoic acid <=> L-Isoleucine. L-Isoleucine + 2-Oxoglutarate <=> (S)-3-Methyl-2-oxopentanoic acid + L-Glutamate (R02199, EC 2.6.1.42). Catalysed by branched-chain amino acid aminotransferase: ACET3X_004015, ACET3X_008344, ACET3X_009836.

Histidine biosynthesis, PRPP => histidine (module M00026, complete in this genome)
1. 5-Phospho-alpha-D-ribose 1-diphosphate <=> 1-(5-Phospho-D-ribosyl)-ATP. 1-(5-Phospho-D-ribosyl)-ATP + Diphosphate <=> ATP + 5-Phospho-alpha-D-ribose 1-diphosphate (R01071, EC 2.4.2.17). Catalysed by ATP phosphoribosyltransferase: ACET3X_008287 (96088609).
2. 1-(5-Phospho-D-ribosyl)-ATP <=> Phosphoribosyl-AMP. 1-(5-Phospho-D-ribosyl)-ATP + H2O <=> Phosphoribosyl-AMP + Diphosphate (R04035, EC 3.6.1.31). Catalysed by phosphoribosyl-ATP pyrophosphohydrolase / phosphoribosyl-AMP cyclohydrolase / histidinol dehydrogenase: ACET3X_006833 (96087155).
3. Phosphoribosyl-AMP <=> 5-(5-Phospho-D-ribosylaminoformimino)-1-(5-phosphoribosyl)-imidazole-4-carboxamide. Phosphoribosyl-AMP + H2O <=> 5-(5-Phospho-D-ribosylaminoformimino)-1-(5-phosphoribosyl)-imidazole-4-carboxamide (R04037, EC 3.5.4.19). Catalysed by phosphoribosyl-ATP pyrophosphohydrolase / phosphoribosyl-AMP cyclohydrolase / histidinol dehydrogenase: ACET3X_006833.
4. 5-(5-Phospho-D-ribosylaminoformimino)-1-(5-phosphoribosyl)-imidazole-4-carboxamide <=> N-(5'-Phospho-D-1'-ribulosylformimino)-5-amino-1-(5''-phospho-D-ribosyl)-4-imidazolecarboxamide (R04640, EC 5.3.1.16). Catalysed by phosphoribosylformimino-5-aminoimidazole carboxamide ribotide isomerase: ACET3X_008446 (96088768).
5. N-(5'-Phospho-D-1'-ribulosylformimino)-5-amino-1-(5''-phospho-D-ribosyl)-4-imidazolecarboxamide <=> D-erythro-1-(Imidazol-4-yl)glycerol 3-phosphate. N-(5'-Phospho-D-1'-ribulosylformimino)-5-amino-1-(5''-phospho-D-ribosyl)-4-imidazolecarboxamide + L-Glutamine <=> D-erythro-1-(Imidazol-4-yl)glycerol 3-phosphate + 1-(5'-Phosphoribosyl)-5-amino-4-imidazolecarboxamide + L-Glutamate (R04558, EC 4.3.2.10). Catalysed by imidazole glycerol-phosphate synthase: ACET3X_007510 (96087832).
6. D-erythro-1-(Imidazol-4-yl)glycerol 3-phosphate <=> 3-(Imidazol-4-yl)-2-oxopropyl phosphate. D-erythro-1-(Imidazol-4-yl)glycerol 3-phosphate <=> 3-(Imidazol-4-yl)-2-oxopropyl phosphate + H2O (R03457, EC 4.2.1.19). Catalysed by imidazoleglycerol-phosphate dehydratase: ACET3X_008299 (96088621).
7. 3-(Imidazol-4-yl)-2-oxopropyl phosphate <=> L-Histidinol phosphate. L-Histidinol phosphate + 2-Oxoglutarate <=> 3-(Imidazol-4-yl)-2-oxopropyl phosphate + L-Glutamate (R03243, EC 2.6.1.9). Catalysed by histidinol-phosphate aminotransferase: ACET3X_001937 (96082259), ACET3X_008697 (96089019).
8. L-Histidinol phosphate <=> L-Histidinol. L-Histidinol phosphate + H2O <=> L-Histidinol + Orthophosphate (R03013, EC 3.1.3.15). Catalysed by histidinol-phosphatase (PHP family): ACET3X_000985 (96081307).
9. L-Histidinol <=> L-Histidinal. L-Histidinol + NAD+ <=> L-Histidinal + NADH + H+ (R03012, EC 1.1.1.23). Catalysed by phosphoribosyl-ATP pyrophosphohydrolase / phosphoribosyl-AMP cyclohydrolase / histidinol dehydrogenase: ACET3X_006833.
10. L-Histidinal <=> L-Histidine. L-Histidinal + H2O + NAD+ <=> L-Histidine + NADH + H+ (R01163, EC 1.1.1.23). Catalysed by phosphoribosyl-ATP pyrophosphohydrolase / phosphoribosyl-AMP cyclohydrolase / histidinol dehydrogenase: ACET3X_006833.

Shikimate pathway, phosphoenolpyruvate + erythrose-4P => chorismate (module M00022, complete in this genome)
1. Phosphoenolpyruvate + D-Erythrose 4-phosphate <=> 2-Dehydro-3-deoxy-D-arabino-heptonate 7-phosphate. Phosphoenolpyruvate + D-Erythrose 4-phosphate + H2O <=> 2-Dehydro-3-deoxy-D-arabino-heptonate 7-phosphate + Orthophosphate (R01826, EC 2.5.1.54). Catalysed by 3-deoxy-7-phosphoheptulonate synthase: ACET3X_000925 (96081247), ACET3X_005418 (96085740), ACET3X_008208 (96088530).
2. 2-Dehydro-3-deoxy-D-arabino-heptonate 7-phosphate <=> 3-Dehydroquinate. 2-Dehydro-3-deoxy-D-arabino-heptonate 7-phosphate <=> 3-Dehydroquinate + Orthophosphate (R03083, EC 4.2.3.4). Catalysed by 3-dehydroquinate synthase: ACET3X_008036 (96088358); pentafunctional AROM polypeptide: ACET3X_009403 (96089725).
3. 3-Dehydroquinate <=> 3-Dehydroshikimate. 3-Dehydroquinate <=> 3-Dehydroshikimate + H2O (R03084, EC 4.2.1.10). Catalysed by 3-dehydroquinate dehydratase I: ACET3X_004045 (96084367); pentafunctional AROM polypeptide: ACET3X_009403.
4. 3-Dehydroshikimate <=> Shikimate. Shikimate + NADP+ <=> 3-Dehydroshikimate + NADPH + H+ (R02413, EC 1.1.1.25). Catalysed by pentafunctional AROM polypeptide: ACET3X_009403.
5. Shikimate <=> Shikimate 3-phosphate. ATP + Shikimate <=> ADP + Shikimate 3-phosphate (R02412, EC 2.7.1.71). Catalysed by pentafunctional AROM polypeptide: ACET3X_009403.
6. Shikimate 3-phosphate <=> 5-O-(1-Carboxyvinyl)-3-phosphoshikimate. Phosphoenolpyruvate + Shikimate 3-phosphate <=> Orthophosphate + 5-O-(1-Carboxyvinyl)-3-phosphoshikimate (R03460, EC 2.5.1.19). Catalysed by pentafunctional AROM polypeptide: ACET3X_009403.
7. 5-O-(1-Carboxyvinyl)-3-phosphoshikimate <=> Chorismate. 5-O-(1-Carboxyvinyl)-3-phosphoshikimate <=> Chorismate + Orthophosphate (R01714, EC 4.2.3.5). Catalysed by chorismate synthase: ACET3X_004080 (96084402).

C5 isoprenoid biosynthesis, mevalonate pathway (module M00095, complete in this genome)
1. Acetyl-CoA <=> Acetoacetyl-CoA. 2 Acetyl-CoA <=> CoA + Acetoacetyl-CoA (R00238, EC 2.3.1.16, 2.3.1.9). Catalysed by acetyl-CoA C-acetyltransferase: ACET3X_001952 (96082274), ACET3X_006619 (96086941); acetyl-CoA acyltransferase 1: ACET3X_000037 (96080359), ACET3X_001739 (96082061), ACET3X_006186 (96086508), ACET3X_007036 (96087358).
2. Acetoacetyl-CoA + Acetyl-CoA <=> (S)-3-Hydroxy-3-methylglutaryl-CoA. (S)-3-Hydroxy-3-methylglutaryl-CoA + CoA <=> Acetyl-CoA + H2O + Acetoacetyl-CoA (R01978, EC 2.3.3.10). Catalysed by hydroxymethylglutaryl-CoA synthase: ACET3X_001213 (96081535).
3. (S)-3-Hydroxy-3-methylglutaryl-CoA <=> (R)-Mevalonate. (R)-Mevalonate + CoA + 2 NADP+ <=> (S)-3-Hydroxy-3-methylglutaryl-CoA + 2 NADPH + 2 H+ (R02082, EC 1.1.1.34). Catalysed by hydroxymethylglutaryl-CoA reductase (NADPH): ACET3X_002517 (96082839).
4. (R)-Mevalonate <=> (R)-5-Phosphomevalonate. ATP + (R)-Mevalonate <=> ADP + (R)-5-Phosphomevalonate (R02245, EC 2.7.1.36). Catalysed by mevalonate kinase: ACET3X_008289 (96088611).
5. (R)-5-Phosphomevalonate <=> (R)-5-Diphosphomevalonate. ATP + (R)-5-Phosphomevalonate <=> ADP + (R)-5-Diphosphomevalonate (R03245, EC 2.7.4.2). Catalysed by phosphomevalonate kinase: ACET3X_009695 (96090017).
6. (R)-5-Diphosphomevalonate <=> Isopentenyl diphosphate. ATP + (R)-5-Diphosphomevalonate <=> ADP + Orthophosphate + Isopentenyl diphosphate + CO2 (R01121, EC 4.1.1.33). Catalysed by diphosphomevalonate decarboxylase: ACET3X_003866 (96084188).
7. Isopentenyl diphosphate <=> Dimethylallyl diphosphate (R01123, EC 5.3.3.2). Catalysed by isopentenyl-diphosphate Delta-isomerase: ACET3X_002530 (96082852).

Glyoxylate cycle (module M00012, complete in this genome)
1. Acetyl-CoA + Oxaloacetate <=> Citrate. Citrate + CoA <=> Acetyl-CoA + H2O + Oxaloacetate (R00351, EC 2.3.3.1). Catalysed by citrate synthase: ACET3X_005993 (96086315).
2. Citrate <=> cis-Aconitate. Citrate <=> cis-Aconitate + H2O (R01325, EC 4.2.1.3). Catalysed by aconitate hydratase: ACET3X_000685 (96081007), ACET3X_004135 (96084457).
3. cis-Aconitate <=> Isocitrate. Isocitrate <=> cis-Aconitate + H2O (R01900, EC 4.2.1.3). Catalysed by aconitate hydratase: ACET3X_000685, ACET3X_004135.
4. Isocitrate <=> Glyoxylate. Isocitrate <=> Succinate + Glyoxylate (R00479, EC 4.1.3.1). Catalysed by isocitrate/methylisocitrate lyase: ACET3X_003433 (96083755), ACET3X_009106 (96089428), ACET3X_009381 (96089703).
5. Acetyl-CoA + Glyoxylate <=> (S)-Malate. (S)-Malate + CoA <=> Acetyl-CoA + H2O + Glyoxylate (R00472, EC 2.3.3.9). Catalysed by malate synthase: ACET3X_009434 (96089756).
6. (S)-Malate <=> Oxaloacetate. (S)-Malate + NAD+ <=> Oxaloacetate + NADH + H+ (R00342, EC 1.1.1.37). Catalysed by malate dehydrogenase: ACET3X_006194 (96086516), ACET3X_008466 (96088788).

Threonine biosynthesis, aspartate => homoserine => threonine (module M00018, complete in this genome)
1. L-Aspartate <=> 4-Phospho-L-aspartate. ATP + L-Aspartate <=> ADP + 4-Phospho-L-aspartate (R00480, EC 2.7.2.4). Catalysed by aspartate kinase: ACET3X_008702 (96089024).
2. 4-Phospho-L-aspartate <=> L-Aspartate 4-semialdehyde. L-Aspartate 4-semialdehyde + Orthophosphate + NADP+ <=> 4-Phospho-L-aspartate + NADPH + H+ (R02291, EC 1.2.1.11). Catalysed by aspartate-semialdehyde dehydrogenase: ACET3X_005452 (96085774).
3. L-Aspartate 4-semialdehyde <=> L-Homoserine. L-Homoserine + NAD+ <=> L-Aspartate 4-semialdehyde + NADH + H+ (R01773, EC 1.1.1.3). Catalysed by homoserine dehydrogenase: ACET3X_000812 (96081134). Alternatively: L-Homoserine + NADP+ <=> L-Aspartate 4-semialdehyde + NADPH + H+ (R01775, EC 1.1.1.3). Catalysed by homoserine dehydrogenase: ACET3X_000812.
4. L-Homoserine <=> O-Phospho-L-homoserine. ATP + L-Homoserine <=> ADP + O-Phospho-L-homoserine (R01771, EC 2.7.1.39). Catalysed by homoserine kinase: ACET3X_002279 (96082601).
5. O-Phospho-L-homoserine <=> L-Threonine. O-Phospho-L-homoserine + H2O <=> L-Threonine + Orthophosphate (R01466, EC 4.2.3.1). Catalysed by threonine synthase: ACET3X_009725 (96090047).

Lycopene biosynthesis, geranylgeranyl-PP => lycopene (module M00097, complete in this genome)
1. Geranylgeranyl diphosphate <=> Prephytoene diphosphate. 2 Geranylgeranyl diphosphate <=> Diphosphate + Prephytoene diphosphate (R02065, EC 2.5.1.32). Catalysed by 15-cis-phytoene synthase / lycopene beta-cyclase: ACET3X_005522 (96085844).
2. Prephytoene diphosphate <=> 15-cis-Phytoene. Prephytoene diphosphate <=> Diphosphate + 15-cis-Phytoene (R04218, EC 2.5.1.32). Catalysed by 15-cis-phytoene synthase / lycopene beta-cyclase: ACET3X_005522.
3. 15-cis-Phytoene <=> 15,9'-dicis-Phytofluene. Reaction R09653. No gene is listed for this step.
4. 15,9'-dicis-Phytofluene <=> 9,15,9'-tricis-zeta-Carotene. Reaction R09654. No gene is listed for this step.
5. 9,15,9'-tricis-zeta-Carotene <=> 9,9'-dicis-zeta-Carotene. Reaction R09655. No gene is listed for this step.
6. 9,9'-dicis-zeta-Carotene <=> 7,9,9'-tricis-Neurosporene. Reaction R09656. No gene is listed for this step.
7. 7,9,9'-tricis-Neurosporene <=> 7,9,7',9'-tetracis-Lycopene. Reaction R09658. No gene is listed for this step.
8. 7,9,7',9'-tetracis-Lycopene <=> Lycopene. Reaction R07512. No gene is listed for this step.
9. From the product of step 2: 15-cis-Phytoene <=> all-trans-Phytofluene. 15-cis-Phytoene + Acceptor <=> all-trans-Phytofluene + Reduced acceptor (R09692, EC 1.3.99.30). Catalysed by phytoene desaturase (3,4-didehydrolycopene-forming): ACET3X_005519 (96085841).
10. all-trans-Phytofluene <=> all-trans-zeta-Carotene. all-trans-Phytofluene + Acceptor <=> all-trans-zeta-Carotene + Reduced acceptor (R04787, EC 1.3.99.30). Catalysed by phytoene desaturase (3,4-didehydrolycopene-forming): ACET3X_005519.
11. all-trans-zeta-Carotene <=> all-trans-Neurosporene. all-trans-zeta-Carotene + Reduced acceptor + Oxygen <=> all-trans-Neurosporene + 2 H2O + Acceptor (R04798, EC 1.3.99.30). Catalysed by phytoene desaturase (3,4-didehydrolycopene-forming): ACET3X_005519.
12. all-trans-Neurosporene <=> Lycopene. all-trans-Neurosporene + Reduced acceptor + Oxygen <=> Lycopene + Acceptor + 2 H2O (R04800, EC 1.3.99.30). Catalysed by phytoene desaturase (3,4-didehydrolycopene-forming): ACET3X_005519.

Leucine biosynthesis, 2-oxoisovalerate => 2-oxoisocaproate (module M00432, complete in this genome)
1. 3-Methyl-2-oxobutanoic acid + Acetyl-CoA <=> alpha-Isopropylmalate. alpha-Isopropylmalate + CoA <=> Acetyl-CoA + 3-Methyl-2-oxobutanoic acid + H2O (R01213, EC 2.3.3.13). Catalysed by 2-isopropylmalate synthase: ACET3X_000437 (96080759).
2. alpha-Isopropylmalate <=> (2R,3S)-3-Isopropylmalate. alpha-Isopropylmalate <=> 2-Isopropylmaleate + H2O (R03968, EC 4.2.1.33). Catalysed by 3-isopropylmalate dehydratase: ACET3X_000332 (96080654). Then: (2R,3S)-3-Isopropylmalate <=> 2-Isopropylmaleate + H2O (R04001, EC 4.2.1.33). Catalysed by 3-isopropylmalate dehydratase: ACET3X_000332.
3. (2R,3S)-3-Isopropylmalate => 4-Methyl-2-oxopentanoate. (2R,3S)-3-Isopropylmalate + NAD+ <=> (2S)-2-Isopropyl-3-oxosuccinate + NADH + H+ (R04426, EC 1.1.1.85). Catalysed by 3-isopropylmalate dehydrogenase: ACET3X_000936 (96081258). Then: 4-Methyl-2-oxopentanoate + CO2 <=> (2S)-2-Isopropyl-3-oxosuccinate (R01652). Non-enzymatic.

Neurosporaxanthin biosynthesis, fungi, lycopene => neurosporaxanthin (module M01042, complete in this genome)
1. Lycopene <=> 3,4-Dehydrolycopene. Lycopene + Reduced acceptor + Oxygen <=> 3,4-Dehydrolycopene + Acceptor + H2O (R07518, EC 1.3.99.30). Catalysed by phytoene desaturase (3,4-didehydrolycopene-forming): ACET3X_005519.
2. 3,4-Dehydrolycopene <=> Torulene (R10508, EC 5.5.1.19). Catalysed by 15-cis-phytoene synthase / lycopene beta-cyclase: ACET3X_005522.
3. Torulene <=> 4'-Apo-beta,psi-caroten-4'-al. Torulene + Oxygen <=> 4'-Apo-beta,psi-caroten-4'-al + 3-Methyl-2-butenal (R09782, EC 1.13.11.59). Catalysed by torulene dioxygenase: ACET3X_001393 (96081715).
4. 4'-Apo-beta,psi-caroten-4'-al <=> Neurosporaxanthin. 4'-Apo-beta,psi-caroten-4'-al + NAD+ + H2O <=> Neurosporaxanthin + NADH + H+ (R09783, EC 1.2.1.82). Catalysed by beta-apo-4'-carotenal oxygenase: ACET3X_009034 (96089356).

Phenylalanine biosynthesis, chorismate => phenylpyruvate => phenylalanine (module M00024, complete in this genome)
1. Chorismate <=> Prephenate (R01715, EC 5.4.99.5). Catalysed by chorismate mutase: ACET3X_002562 (96082884).
2. Prephenate <=> Phenylpyruvate. Prephenate <=> Phenylpyruvate + H2O + CO2 (R01373, EC 4.2.1.51, 4.2.1.91). Catalysed by cyclohexadienyl dehydratase: ACET3X_007411 (96087733); prephenate dehydratase: ACET3X_008604 (96088926).
3. Phenylpyruvate <=> L-Phenylalanine. L-Phenylalanine + 2-Oxoglutarate <=> Phenylpyruvate + L-Glutamate (R00694, EC 2.6.1.1, 2.6.1.5, 2.6.1.57, 2.6.1.9). Catalysed by histidinol-phosphate aminotransferase: ACET3X_001937, ACET3X_008697; aromatic amino acid aminotransferase I / 2-aminoadipate transaminase: ACET3X_006512 (96086834); aspartate aminotransferase, cytoplasmic: ACET3X_000993 (96081315); aspartate aminotransferase, mitochondrial: ACET3X_008917 (96089239).

C10-C20 isoprenoid biosynthesis, non-plant eukaryotes (module M00367, complete in this genome)
1. Dimethylallyl diphosphate + Isopentenyl diphosphate <=> Geranyl diphosphate. Dimethylallyl diphosphate + Isopentenyl diphosphate <=> Diphosphate + Geranyl diphosphate (R01658, EC 2.5.1.1). Catalysed by farnesyl diphosphate synthase: ACET3X_003246 (96083568); geranylgeranyl diphosphate synthase, type III: ACET3X_004406 (96084728).
2. Geranyl diphosphate + Isopentenyl diphosphate <=> trans,trans-Farnesyl diphosphate. Geranyl diphosphate + Isopentenyl diphosphate <=> Diphosphate + trans,trans-Farnesyl diphosphate (R02003, EC 2.5.1.10). Catalysed by farnesyl diphosphate synthase: ACET3X_003246; geranylgeranyl diphosphate synthase, type III: ACET3X_004406.
3. trans,trans-Farnesyl diphosphate + Isopentenyl diphosphate <=> Geranylgeranyl diphosphate. trans,trans-Farnesyl diphosphate + Isopentenyl diphosphate <=> Diphosphate + Geranylgeranyl diphosphate (R02061, EC 2.5.1.29). Catalysed by geranylgeranyl diphosphate synthase, type III: ACET3X_004406.

Ferricrocin biosynthesis, ornithine => ferricrocin (module M01070, complete in this genome)
1. L-Ornithine => N5-Hydroxy-L-ornithine. L-Ornithine + NADPH + H+ + Oxygen <=> N5-Hydroxy-L-ornithine + NADP+ + H2O (R10789, EC 1.14.13.195, 1.14.13.196). Catalysed by L-ornithine N5-monooxygenase: ACET3X_000959 (96081281).
2. N5-Hydroxy-L-ornithine => N5-Acetyl-N5-hydroxy-L-ornithine. N5-Hydroxy-L-ornithine + Acetyl-CoA <=> N5-Acetyl-N5-hydroxy-L-ornithine + CoA (R13749, EC 2.3.1.-). Catalysed by N5-hydroxyornithine acetyltransferase: ACET3X_001923 (96082245).
3. N5-Acetyl-N5-hydroxy-L-ornithine => Ferricrocin. 3 N5-Acetyl-N5-hydroxy-L-ornithine + 2 Glycine + L-Serine <=> Ferricrocin (R13750). Catalysed by ferricrocin synthase: ACET3X_000957 (96081279).

Photorespiration (module M00532, partly present)
1. D-Ribulose 1,5-bisphosphate <=> 2-Phosphoglycolate + 3-Phospho-D-glycerate. Reaction R03140. No gene is listed for this step.
2. 2-Phosphoglycolate <=> Glycolate. Reaction R01334. No gene is listed for this step.
3. Glycolate + Oxygen <=> Glyoxylate + Hydrogen peroxide (R00475, EC 1.1.3.15). Catalysed by (S)-2-hydroxy-acid oxidase: ACET3X_002183 (96082505), ACET3X_004672 (96084994).
4. Hydrogen peroxide <=> Oxygen. 2 Hydrogen peroxide <=> Oxygen + 2 H2O (R00009, EC 1.11.1.6). Catalysed by catalase: ACET3X_005407 (96085729), ACET3X_007102 (96087424), ACET3X_007340 (96087662), ACET3X_007371 (96087693), ACET3X_007695 (96088017).
5. From the product of step 3: Glyoxylate + L-Glutamate <=> 2-Oxoglutarate + Glycine. Glycine + 2-Oxoglutarate <=> Glyoxylate + L-Glutamate (R00372, EC 2.6.1.44). Catalysed by alanine-glyoxylate transaminase / serine-glyoxylate transaminase / serine-pyruvate transaminase: ACET3X_004115 (96084437).
  Alternative to step 5: Glyoxylate => Glycine. L-Alanine + Glyoxylate <=> Pyruvate + Glycine (R00369, EC 2.6.1.44). Catalysed by alanine-glyoxylate transaminase / serine-glyoxylate transaminase / serine-pyruvate transaminase: ACET3X_004115.
6. Glycine <=> L-Serine. 5,10-Methylenetetrahydrofolate + Glycine + H2O <=> Tetrahydrofolate + L-Serine (R00945, EC 2.1.2.1). Catalysed by glycine hydroxymethyltransferase: ACET3X_000880 (96081202), ACET3X_007724 (96088046).
7. L-Serine + Glyoxylate <=> Hydroxypyruvate + Glycine (R00588, EC 2.6.1.45). Catalysed by alanine-glyoxylate transaminase / serine-glyoxylate transaminase / serine-pyruvate transaminase: ACET3X_004115.
8. Hydroxypyruvate <=> D-Glycerate. D-Glycerate + NAD+ <=> Hydroxypyruvate + NADH + H+ (R01388, EC 1.1.1.81). Catalysed by glyoxylate/hydroxypyruvate reductase: ACET3X_002878 (96083200). Alternatively: D-Glycerate + NADP+ <=> Hydroxypyruvate + NADPH + H+ (R01392, EC 1.1.1.79, 1.1.1.81). Catalysed by glyoxylate/hydroxypyruvate reductase: ACET3X_002878.
9. D-Glycerate <=> 3-Phospho-D-glycerate. ATP + D-Glycerate <=> ADP + 3-Phospho-D-glycerate (R01514, EC 2.7.1.31). Catalysed by D-glycerate 3-kinase: ACET3X_003926 (96084248).
10. From the product of step 7: Glycine <=> Ammonia. Glycine + Tetrahydrofolate + NAD+ <=> 5,10-Methylenetetrahydrofolate + Ammonia + CO2 + NADH + H+ (R01221, EC 1.4.1.27). Catalysed by glycine cleavage system P protein (glycine dehydrogenase): ACET3X_000249 (96080571); glycine cleavage system T protein (aminomethyltransferase): ACET3X_010017 (96090339); glycine cleavage system H protein: ACET3X_004481 (96084803).

Heme biosynthesis, plants and bacteria, glutamate => heme (module M00121, partly present)
1. L-Glutamate <=> L-Glutamyl-tRNA(Glu). tRNA(Glu) + L-Glutamate + ATP <=> L-Glutamyl-tRNA(Glu) + Diphosphate + AMP (R05578, EC 6.1.1.17). Catalysed by glutamyl-tRNA synthetase: ACET3X_003424 (96083746).
2. L-Glutamyl-tRNA(Glu) <=> (S)-4-Amino-5-oxopentanoate. Reaction R04109. No gene is listed for this step.
3. (S)-4-Amino-5-oxopentanoate <=> 5-Aminolevulinate. Reaction R02272. No gene is listed for this step.
4. 5-Aminolevulinate <=> Porphobilinogen. 2 5-Aminolevulinate <=> Porphobilinogen + 2 H2O (R00036, EC 4.2.1.24). Catalysed by porphobilinogen synthase: ACET3X_003744 (96084066).
5. Porphobilinogen <=> Hydroxymethylbilane. 4 Porphobilinogen + H2O <=> Hydroxymethylbilane + 4 Ammonia (R00084, EC 2.5.1.61). Catalysed by hydroxymethylbilane synthase: ACET3X_004326 (96084648).
6. Hydroxymethylbilane <=> Uroporphyrinogen III. Reaction R03165. No gene is listed for this step.
7. Uroporphyrinogen III <=> Coproporphyrinogen III. Uroporphyrinogen III <=> Coproporphyrinogen III + 4 CO2 (R03197, EC 4.1.1.37). Catalysed by uroporphyrinogen decarboxylase: ACET3X_006384 (96086706).
8. Coproporphyrinogen III <=> Protoporphyrinogen IX. Coproporphyrinogen III + Oxygen <=> Protoporphyrinogen IX + 2 CO2 + 2 H2O (R03220, EC 1.3.3.3). Catalysed by coproporphyrinogen III oxidase: ACET3X_006023 (96086345).
9. Protoporphyrinogen IX <=> Protoporphyrin. Protoporphyrinogen IX + 3 Oxygen <=> Protoporphyrin + 3 Hydrogen peroxide (R03222, EC 1.3.3.4). Catalysed by protoporphyrinogen/coproporphyrinogen III oxidase: ACET3X_003389 (96083711).
10. Protoporphyrin <=> Heme. Protoporphyrin + Fe2+ <=> Heme + 2 H+ (R00310, EC 4.98.1.1). Catalysed by protoporphyrin/coproporphyrin ferrochelatase: ACET3X_005261 (96085583).

Riboflavin biosynthesis, plants and bacteria, GTP => riboflavin/FMN/FAD (module M00125, partly present)
1. GTP <=> 2,5-Diamino-6-(5-phospho-D-ribosylamino)pyrimidin-4(3H)-one. GTP + 4 H2O <=> Formate + 2,5-Diamino-6-(5-phospho-D-ribosylamino)pyrimidin-4(3H)-one + 2 Orthophosphate (R00425, EC 3.5.4.25). Catalysed by GTP cyclohydrolase II: ACET3X_003460 (96083782).
2. 2,5-Diamino-6-(5-phospho-D-ribosylamino)pyrimidin-4(3H)-one <=> 5-Amino-6-(5'-phosphoribosylamino)uracil. Reaction R03459. No gene is listed for this step.
3. 5-Amino-6-(5'-phosphoribosylamino)uracil <=> 5-Amino-6-(5'-phospho-D-ribitylamino)uracil. Reaction R03458. No gene is listed for this step.
4. 5-Amino-6-(5'-phospho-D-ribitylamino)uracil <=> 5-Amino-6-(1-D-ribitylamino)uracil. Reaction R07280. No gene is listed for this step.
5. New starting compound: D-Ribulose 5-phosphate <=> L-3,4-Dihydroxybutan-2-one 4-phosphate. D-Ribulose 5-phosphate <=> L-3,4-Dihydroxybutan-2-one 4-phosphate + Formate (R07281, EC 4.1.99.12). Catalysed by 3,4-dihydroxy 2-butanone 4-phosphate synthase: ACET3X_001782 (96082104).
6. 5-Amino-6-(1-D-ribitylamino)uracil + L-3,4-Dihydroxybutan-2-one 4-phosphate <=> 6,7-Dimethyl-8-(D-ribityl)lumazine. 5-Amino-6-(1-D-ribitylamino)uracil + L-3,4-Dihydroxybutan-2-one 4-phosphate <=> 6,7-Dimethyl-8-(D-ribityl)lumazine + 2 H2O + Orthophosphate (R04457, EC 2.5.1.78). Catalysed by 6,7-dimethyl-8-ribityllumazine synthase: ACET3X_008121 (96088443).
7. 6,7-Dimethyl-8-(D-ribityl)lumazine <=> Riboflavin. 2 6,7-Dimethyl-8-(D-ribityl)lumazine <=> Riboflavin + 5-Amino-6-(1-D-ribitylamino)uracil (R00066, EC 2.5.1.9). Catalysed by riboflavin synthase: ACET3X_000783 (96081105).
8. Riboflavin <=> FMN. ATP + Riboflavin <=> ADP + FMN (R00549, EC 2.7.1.26). Catalysed by riboflavin kinase: ACET3X_001878 (96082200).
9. FMN <=> FAD. ATP + FMN <=> Diphosphate + FAD (R00161, EC 2.7.7.2). Catalysed by FAD synthetase: ACET3X_002799 (96083121).

Pantothenate biosynthesis, valine/L-aspartate => pantothenate (module M00119, partly present)
1. L-Valine <=> 3-Methyl-2-oxobutanoic acid. Reaction R01214 (ACET3X_004015, ACET3X_008344, ACET3X_009836), as in step 5 of module M00019.
2. 3-Methyl-2-oxobutanoic acid <=> 2-Dehydropantoate. 5,10-Methylenetetrahydrofolate + 3-Methyl-2-oxobutanoic acid + H2O <=> Tetrahydrofolate + 2-Dehydropantoate (R01226, EC 2.1.2.11). Catalysed by 3-methyl-2-oxobutanoate hydroxymethyltransferase: ACET3X_007898 (96088220).
3. 2-Dehydropantoate <=> (R)-Pantoate. (R)-Pantoate + NADP+ <=> 2-Dehydropantoate + NADPH + H+ (R02472, EC 1.1.1.169). Catalysed by 2-dehydropantoate 2-reductase: ACET3X_005596 (96085918), ACET3X_006177 (96086499), ACET3X_007741 (96088063).
4. New starting compound: L-Aspartate <=> beta-Alanine. L-Aspartate <=> beta-Alanine + CO2 (R00489, EC 4.1.1.15). Catalysed by glutamate decarboxylase: ACET3X_000440 (96080762), ACET3X_001070 (96081392), ACET3X_008852 (96089174).
5. (R)-Pantoate + beta-Alanine <=> Pantothenate. ATP + (R)-Pantoate + beta-Alanine <=> AMP + Diphosphate + Pantothenate (R02473, EC 6.3.2.1). Catalysed by pantoate--beta-alanine ligase: ACET3X_002747 (96083069).

Siroheme biosynthesis, glutamyl-tRNA => siroheme (module M00846, partly present)
1. L-Glutamyl-tRNA(Glu) <=> (S)-4-Amino-5-oxopentanoate. Reaction R04109. No gene is listed for this step.
2. (S)-4-Amino-5-oxopentanoate <=> 5-Aminolevulinate. Reaction R02272. No gene is listed for this step.
3. 5-Aminolevulinate <=> Porphobilinogen. Reaction R00036 (ACET3X_003744), as in step 4 of module M00121.
4. Porphobilinogen <=> Hydroxymethylbilane. Reaction R00084 (ACET3X_004326), as in step 5 of module M00121.
5. Hydroxymethylbilane <=> Uroporphyrinogen III. Reaction R03165. No gene is listed for this step.
6. Uroporphyrinogen III <=> Precorrin 2. 2 S-Adenosyl-L-methionine + Uroporphyrinogen III <=> 2 S-Adenosyl-L-homocysteine + Precorrin 2 (R03194, EC 2.1.1.107). Catalysed by uroporphyrin-III C-methyltransferase: ACET3X_005483 (96085805).
7. Precorrin 2 <=> Sirohydrochlorin. Precorrin 2 + NAD+ <=> Sirohydrochlorin + NADH + H+ (R03947, EC 1.3.1.76). Catalysed by precorrin-2 dehydrogenase / sirohydrochlorin ferrochelatase: ACET3X_006202 (96086524).
8. Sirohydrochlorin <=> Siroheme. Siroheme + 2 H+ <=> Fe2+ + Sirohydrochlorin (R02864, EC 4.99.1.4). Catalysed by precorrin-2 dehydrogenase / sirohydrochlorin ferrochelatase: ACET3X_006202.

Ornithine-ammonia cycle (module M00978, partly present)
1. Ammonia <=> L-Glutamine. ATP + L-Glutamate + Ammonia <=> ADP + Orthophosphate + L-Glutamine (R00253, EC 6.3.1.2). Catalysed by glutamine synthetase: ACET3X_007923 (96088245), ACET3X_009343 (96089665).
2. L-Glutamine <=> Carbamoyl phosphate. 2 ATP + L-Glutamine + HCO3- + H2O <=> 2 ADP + Orthophosphate + L-Glutamate + Carbamoyl phosphate (R00575, EC 6.3.5.5). Catalysed by carbamoyl-phosphate synthase large subunit: ACET3X_006636 (96086958); carbamoyl-phosphate synthase small subunit: ACET3X_005182 (96085504); carbamoyl-phosphate synthase / aspartate carbamoyltransferase: ACET3X_002702 (96083024).
3. Carbamoyl phosphate <=> L-Citrulline. Carbamoyl phosphate + L-Ornithine <=> Orthophosphate + L-Citrulline (R01398, EC 2.1.3.3). Catalysed by ornithine carbamoyltransferase: ACET3X_003999 (96084321).
4. L-Citrulline <=> N-(L-Arginino)succinate. ATP + L-Citrulline + L-Aspartate <=> AMP + Diphosphate + N-(L-Arginino)succinate (R01954, EC 6.3.4.5). Catalysed by argininosuccinate synthase: ACET3X_001496 (96081818).
5. N-(L-Arginino)succinate <=> L-Arginine. N-(L-Arginino)succinate <=> Fumarate + L-Arginine (R01086, EC 4.3.2.1). Catalysed by argininosuccinate lyase: ACET3X_009354 (96089676).
6. L-Arginine <=> CO2 + Ammonia. Reaction R13308. No gene is listed for this step.

Fusarinine C biosynthesis, ornithine => fusarinine C (module M01071, partly present)
1. (R)-Mevalonate <=> Mevalonyl-CoA (R13751). Catalysed by mevalonyl-CoA ligase: ACET3X_002030 (96082352).
2. Mevalonyl-CoA => Anhydromevalonyl-CoA. Reaction R13752. No gene is listed for this step.
